Taurine and hypotaurine metabolism - Halomonas sp. SF2003
KEGG pathway haf00430
Organism: Halomonas sp. SF2003 (Prokaryotes > Bacteria > other Gammaproteobacteria > Halomonas)
Genes are placed on KEGG's reference pathway by orthology. The organism may not use every step.
Class: Metabolism > Metabolism of other amino acids

Phosphate acetyltransferase-acetate kinase pathway, acetyl-CoA => acetate (module M00579, complete in this genome)
(1) Acetyl-CoA <=> Acetyl phosphate. Acetyl-CoA + Orthophosphate <=> CoA + Acetyl phosphate (R00230, EC 2.3.1.8). Catalysed by phosphate acetyltransferase: C8233_00770, pta (C8233_15920).
(2) Acetyl phosphate <=> Acetate. ATP + Acetate <=> ADP + Acetyl phosphate (R00315, EC 2.7.2.1). Catalysed by acetate kinase: C8233_00765.

Further reactions
- Sulfoacetaldehyde => Acetyl phosphate + Sulfite. Sulfoacetaldehyde + Orthophosphate <=> Acetyl phosphate + Sulfite (R05651, EC 2.3.3.15). Catalysed by sulfoacetaldehyde acetyltransferase: xsc (C8233_15915).
- L-Glutamate => 2-Oxoglutarate. L-Glutamate + NAD+ + H2O <=> 2-Oxoglutarate + Ammonia + NADH + H+ (R00243, EC 1.4.1.2). Catalysed by glutamate dehydrogenase: C8233_14575.
- Taurine => Sulfoacetaldehyde. Taurine + H2O + 2 Ferricytochrome c <=> Sulfoacetaldehyde + Ammonia + 2 Ferrocytochrome c + 2 H+ (R01685, EC 1.4.2.-). Catalysed by taurine dehydrogenase small subunit: C8233_17735; taurine dehydrogenase large subunit: C8233_15955.
- Taurine => 5-L-Glutamyl-taurine. (5-L-Glutamyl)-peptide + Taurine <=> Peptide + 5-L-Glutamyl-taurine (R01687, EC 2.3.2.2). Catalysed by gamma-glutamyltranspeptidase / glutathione hydrolase: ggt (C8233_08030).
- L-Alanine <=> Pyruvate. L-Alanine + NAD+ + H2O <=> Pyruvate + Ammonia + NADH + H+ (R00396, EC 1.4.1.1). Catalysed by alanine dehydrogenase: ald (C8233_12840).

Modules complete in this genome
- Phosphate acetyltransferase-acetate kinase pathway, acetyl-CoA => acetate (M00579)
